One carbon pool by folate in Lactiplantibacillus plantarum WCFS1
Subsystem of LPL_RA1 (Devlin-Moyer/macaw), a genome-scale metabolic model of Lactiplantibacillus plantarum WCFS1. It holds 5 reactions and 4 genes.

- NADP+ + 5,10-Methylenetetrahydrofolate <=> NADPH + 5,10-Methenyltetrahydrofolate in the system. 5,10-methylenetetrahydrofolate:NADP+ oxidoreductase (EC 1.5.1.5), encoded by lp_1599.
- H2O + 5,10-Methenyltetrahydrofolate <=> H+ + 10-Formyltetrahydrofolate in the system. 5,10-Methenyltetrahydrofolate 5-hydrolase (decyclizing) (EC 3.5.4.9), encoded by lp_1599.
- ATP + Formate + Tetrahydrofolate <=> ADP + Orthophosphate + 10-Formyltetrahydrofolate in the system. Formate:tetrahydrofolate ligase (ADP-forming) (EC 6.3.4.3), encoded by lp_1779.
- 10-Formyltetrahydrofolate + L-Methionyl-tRNA <=> Tetrahydrofolate + N-Formylmethionyl-tRNA in the system. 10-Formyltetrahydrofolate:L-methionyl-tRNA N-formyltransferase (EC 2.1.2.9), encoded by lp_1616.
- H2O + 5,10-Methenyltetrahydrofolate + 5'-Phosphoribosylglycinamide <=> Tetrahydrofolate + 5'-Phosphoribosyl-N-formylglycinamide in the system. rxn03005 (EC 2.1.2.2), encoded by lp_2721.

Genes: lp_1779, lp_1599, lp_1616, lp_2721